Geraniol degradation in Mycobacterium kyorinense
Subsystem of 487514.18 (emmamglass/ProbioticsAndWomensHealth), a genome-scale metabolic model of Mycobacterium kyorinense. It holds 8 reactions and 45 genes.
The model file names no subsystems; reactions are grouped by the subsystem or pathway that their identifiers have in BiGG, VMH, KEGG or MetaCyc, so a group may be only a fragment of its pathway.
Identifiers like mhad:B586_05760 are KEGG genes, often of other species, which seem to stand in for this genome's matching genes.

reaction | equation | compartment | EC | gene rule | PMID
rxn07882_c: 3-hydroxy-5-methylhex-4-enoyl-CoA hydro-lyase | (2E)-5-Methylhexa-2,4-dienoyl-CoA + H2O ⇌ 3-Hydroxy-5-methylhex-4-enoyl-CoA | cytosol | 4.2.1.-, 4.2.1.17 | mhad:B586_05760 or mnv:MNVI_07820 or mye:AB431_01850 or mxe:MYXE_14570 or mxe:MYXE_05990 or mxe:MYXE_06550 or mxe:MYXE_09860 or mnv:MNVI_06500 or sok:D0B54_07355 or mxe:MYXE_13660 or mkn:MKAN_19490 or mnv:MNVI_19570 or mnv:MNVI_34550 or mcht:MCHIJ_42380 or mxe:MYXE_35850 or mmi:MMAR_4758 or mnv:MNVI_33150 or mmal:CKJ54_01185 or mrh:MycrhN_6191 or mpa:MAP_4136 or myo:OEM_17140 or dih:G7047_23800 or sdf:ACG33_12435 or mmal:CKJ54_08380 or mxe:MYXE_06310 or mnv:MNVI_02130 or mnv:MNVI_08450 or mnv:MNVI_30710 or mnv:MNVI_37670 or mhas:MHAS_00736 or mkn:MKAN_18175 or mxe:MYXE_18290 or mxe:MYXE_40510 or mrh:MycrhN_6069 | -
rxn07883_c: 3-hydroxy-5-methylhex-4-enoyl-CoA:NAD+ oxidoreductase | 3-Hydroxy-5-methylhex-4-enoyl-CoA + NAD ⇌ 5-Methyl-3-oxo-4-hexenoyl-CoA + NADH + H+ | cytosol | 1.1.1.35 | mhad:B586_05760 | -
rxn07884_c: 3-methylcrotonyl-CoA:acetyl-CoA C-acyltransferase | CoA + 5-Methyl-3-oxo-4-hexenoyl-CoA ⇌ Acetyl-CoA + Dimethylacryloyl-CoA | cytosol | 2.3.1.-, 2.3.1.16 | mnv:MNVI_10280 or mjd:JDM601_2546 or mia:OCU_11800 or mpa:MAP_2897c or mxe:MYXE_07010 or mxe:MYXE_10810 | -
rxn07880_c: 7-methyl-3-oxo-6-octenoyl-CoA:acetyl-CoA C-acyltransferase | CoA + 7-Methyl-3-oxo-6-octenoyl-CoA ⇌ 5-Methylhex-4-enoyl-CoA + Acetyl-CoA | cytosol | 2.3.1.-, 2.3.1.16 | mnv:MNVI_10280 or mjd:JDM601_2546 or mia:OCU_11800 or mpa:MAP_2897c or mxe:MYXE_07010 or mxe:MYXE_10810 | -
rxn07879_c: 3-Hydroxy-3-(4-Methylpent-3-En-1-Yl)Glutaryl-Coa Acetate-Lyase (7-Methyl-3-Oxooct-6-Enoyl-Coa-Forming) | 3-Hydroxy-3-(4-methylpent-3-en-1-yl)glutaryl-CoA ⇌ 7-Methyl-3-oxo-6-octenoyl-CoA + Acetate | cytosol | 4.1.3.26, 4.1.3.4 | mxe:MYXE_35510 | -
rxn07876_c: rxn07876 | (R)-(+)-Citronellal + H2O + NAD ⇌ Citronellate + NADH + 2 H+ | cytosol | 1.2.1.- | fre:Franean1_6842 or mkn:MKAN_21595 | -
rxn07877_c: citronellyl-CoA ligase | Citronellate + ATP + CoA → Citronellyl-CoA + PPi + AMP + H+ | cytosol | 6.2.1.- | pfe:PSF113_4267 or pall:UYA_10235 | -
rxn07885_c: rxn07885 | (S)-(-)-Citronellal + H2O + NAD ⇌ NADH + 2 H+ + Citronellate | cytosol | 1.2.1.- | fre:Franean1_6842 or mkn:MKAN_21595 | -

Genes: mhad:B586_05760, mnv:MNVI_07820, mye:AB431_01850, mxe:MYXE_14570, mxe:MYXE_05990, mxe:MYXE_06550, mxe:MYXE_09860, mnv:MNVI_06500, sok:D0B54_07355, mxe:MYXE_13660, mkn:MKAN_19490, mnv:MNVI_19570, mnv:MNVI_34550, mcht:MCHIJ_42380, mxe:MYXE_35850, mmi:MMAR_4758, mnv:MNVI_33150, mmal:CKJ54_01185, mrh:MycrhN_6191, mpa:MAP_4136, myo:OEM_17140, dih:G7047_23800, sdf:ACG33_12435, mmal:CKJ54_08380, mxe:MYXE_06310, mnv:MNVI_02130, mnv:MNVI_08450, mnv:MNVI_30710, mnv:MNVI_37670, mhas:MHAS_00736, mkn:MKAN_18175, mxe:MYXE_18290, mxe:MYXE_40510, mrh:MycrhN_6069, mxe:MYXE_35510, mnv:MNVI_10280, mjd:JDM601_2546, mia:OCU_11800, mpa:MAP_2897c, mxe:MYXE_07010, mxe:MYXE_10810, pfe:PSF113_4267, pall:UYA_10235, fre:Franean1_6842, mkn:MKAN_21595